Ascorbate and aldarate metabolism in Escherichia coli C639 08
Subsystem of AGORA2 Escherichia coli C639 08, a genome-scale metabolic model of Escherichia coli C639 08, version 2.01. It holds 8 reactions and 13 genes.

1. 2-Dehydro-3-deoxy-L-arabinonate hydro-lyase, EC 4.2.1.43
   2-Dehydro-3-deoxy-L-pentonate => 2,5-Dioxopentanoate + H2O  (cytosol)
   Genes: WP_000048190.1 or WP_000169624.1 or ECC63908_RS21230 or ECC63908_RS21135

2. L-ascorbate 6-phosphate lactonase, EC 3.1.1.-
   L-ascorbate-6-phosphate + H2O => 3-keto-L-gulonate-6-phosphate + H+  (cytosol)
   Genes: ECC63908_RS14470

3. galactarate dehydratase, EC 4.2.1.42
   D-Galactarate => 5-Dehydro-4-deoxy-D-glucarate + H2O  (cytosol)
   Genes: ECC63908_RS23280 or (WP_001226572.1 or ECC63908_RS06070)

4. 5-dehydro-4-deoxyglucarate aldolase, EC 4.1.2.20
   5-Dehydro-4-deoxy-D-glucarate => 2-Hydroxy-3-oxopropanoate + Pyruvate  (cytosol)
   Genes: ECC63908_RS23270

5. 2-dehydro-3-deoxyglucarate aldolase (EC 4.1.2.20)
   2-Hydroxy-3-oxopropanoate + Pyruvate <=> 2-Dehydro-3-deoxy-D-glucarate  (cytosol)
   Genes: ECC63908_RS23270

6. glucarate dehydratase, EC 4.2.1.40
   D-glucarate(2-) => 5-Dehydro-4-deoxy-D-glucarate + H2O  (cytosol)
   Genes: WP_000098231.1 or ECC63908_RS11675

7. D-glucarate hydro-lyase, EC 4.2.1.40
   D-glucarate(2-) => 2-Dehydro-3-deoxy-D-glucarate + H2O  (cytosol)
   Genes: ECC63908_RS11675 or WP_000098231.1

8. L-Gulono-1,4-lactone lactonohydrolase
   L-gulono-1,4-lactone + H2O <=> L-gulonate + H+  (cytosol)
   Genes: WP_000152945.1 or WP_000635529.1